Sulfur metabolism in Staphylococcus arlettae CVD059
Subsystem of AGORA 1.03 Staphylococcus arlettae CVD059, a genome-scale metabolic model of Staphylococcus arlettae CVD059. It holds 5 reactions and 10 genes.

1. Adenosine phosphosulfate reductase (Menaquinol) (APSRmq)
   Menaquinol 8 + Phosphoadenosine phosphosulfate -> 2 H+ + Menaquinone 8 + adenosine 3,5-bismonophosphate(4-) + Sulfite  (cytosol)
   Genes: 1212545.3.peg.275

2. Thiosulfate thiol sulfurtransferase (TSULST)
   2 Reduced glutathione + thiosulfate(2-) <-> Oxidized glutathione + Hydrogen sulfide + Sulfite  (cytosol)
   Genes: g.25560.CDS.1615 or g.25560.CDS.122 or g.25560.CDS.1071

3. Sulfate adenyltransferase (SADT2), EC 2.7.7.4
   ATP + GTP + H2O + sulfate -> 5-adenylyl sulfate(2-) + GDP + phosphate + Diphosphate  (cytosol)
   Genes: 1212545.3.peg.268

4. AMP,sulfite:thioredoxin-disulfide oxidoreductase(adenosine-5-phosphosulfate-forming) (PAAMOR)
   H2O + Phosphoadenosine phosphosulfate + Reduced thioredoxin -> AMP + 2 H+ + phosphate + Sulfite + Oxidized thioredoxin  (cytosol)
   Genes: g.25560.CDS.436 and g.25560.CDS.436

5. Thioredoxin reductase (EC 1.8.1.9) (TRDRr)
   H+ + NADPH + Oxidized thioredoxin <-> NADP+ + Reduced thioredoxin  (cytosol)
   Genes: g.25560.CDS.788 or g.25560.CDS.1353 or g.25560.CDS.2356 or g.25560.CDS.1026